Microbial metabolism in diverse environments - Candidatus Methylospira mobilis (part 2 of 2)
KEGG pathway mmob01120
Organism: Candidatus Methylospira mobilis (Prokaryotes > Bacteria > other Gammaproteobacteria > Methylospira)
Derived from the reference map by orthology, which does not show that the pathway is active here.

Further reactions:
  Acetylene <=> Ethylene. Acetylene + Reduced ferredoxin + 2 H+ + ATP + H2O <=> Ethylene + Oxidized ferredoxin + ADP + Orthophosphate (R05496, EC 1.18.6.1). Catalysed by nitrogenase molybdenum-iron protein alpha chain: nifD (F6R98_04790); nitrogenase iron protein NifH: nifH (F6R98_04795); nitrogenase molybdenum-iron protein beta chain: nifK (F6R98_04785).
  Glycolate <=> Glyoxylate. Glycolate + Oxygen <=> Glyoxylate + Hydrogen peroxide (R00475, EC 1.1.3.15). Catalysed by glycolate dehydrogenase iron-sulfur subunit: F6R98_20865.
  Glycolate <=> Glyoxylate. Glycolate + Acceptor <=> Glyoxylate + Reduced acceptor (R00476, EC 1.1.99.14). Catalysed by glycolate dehydrogenase iron-sulfur subunit: F6R98_20865.
  Pyruvate <=> Phosphoenolpyruvate. ATP + Pyruvate <=> ADP + Phosphoenolpyruvate (R00200, EC 2.7.1.40). Catalysed by pyruvate kinase: pyk (F6R98_18315).
  Pyruvate <=> Acetyl-CoA. Pyruvate + CoA + NAD+ <=> Acetyl-CoA + CO2 + NADH + H+ (R00209, EC 1.2.1.104). Catalysed by pyruvate dehydrogenase E1 component: aceE (F6R98_01955); dihydrolipoyl dehydrogenase: lpdA (F6R98_01945); pyruvate dehydrogenase E2 component (dihydrolipoyllysine-residue acetyltransferase): F6R98_01950.
  L-Glutamate <=> L-Glutamine. 2 L-Glutamate + 2 Oxidized ferredoxin <=> L-Glutamine + 2-Oxoglutarate + 2 Reduced ferredoxin + 2 H+ (R00021, EC 1.4.7.1). Catalysed by glutamate synthase (ferredoxin): gltB (F6R98_09480).
  L-Glutamate <=> L-Glutamine. 2 L-Glutamate + NADP+ <=> L-Glutamine + 2-Oxoglutarate + NADPH + H+ (R00114, EC 1.4.1.13). Catalysed by glutamate synthase (NADPH) small chain: F6R98_09475.
  2-Oxoglutarate <=> Succinyl-CoA. 2-Oxoglutarate + CoA + NAD+ <=> Succinyl-CoA + CO2 + NADH + H+ (R08549, EC 1.2.1.105). Catalysed by 2-oxoglutarate dehydrogenase E1 component: F6R98_02380; dihydrolipoyl dehydrogenase: lpdA; 2-oxoglutarate dehydrogenase E2 component (dihydrolipoamide succinyltransferase): odhB (F6R98_02375).
  L-Glutamate <=> 4-Aminobutanoate. L-Glutamate <=> 4-Aminobutanoate + CO2 (R00261, EC 4.1.1.15). Catalysed by glutamate decarboxylase: F6R98_03250.
  L-Glutamate <=> L-Glutamyl-tRNA(Glu). tRNA(Glu) + L-Glutamate + ATP <=> L-Glutamyl-tRNA(Glu) + Diphosphate + AMP (R05578, EC 6.1.1.17). Catalysed by glutamyl-tRNA synthetase: gltX (F6R98_08585).
  L-Glutamyl-tRNA(Glu) <=> (S)-4-Amino-5-oxopentanoate. L-Glutamyl-tRNA(Glu) + NADPH + H+ <=> (S)-4-Amino-5-oxopentanoate + tRNA(Glu) + NADP+ (R04109, EC 1.2.1.70). Catalysed by glutamyl-tRNA reductase: F6R98_14935.
  (S)-4-Amino-5-oxopentanoate <=> 5-Aminolevulinate. 5-Aminolevulinate <=> (S)-4-Amino-5-oxopentanoate (R02272, EC 5.4.3.8). Catalysed by glutamate-1-semialdehyde 2,1-aminomutase: F6R98_10970, hemL (F6R98_14745).
  5-Aminolevulinate <=> Porphobilinogen. 2 5-Aminolevulinate <=> Porphobilinogen + 2 H2O (R00036, EC 4.2.1.24). Catalysed by porphobilinogen synthase: hemB (F6R98_15245).
  Porphobilinogen <=> Hydroxymethylbilane. 4 Porphobilinogen + H2O <=> Hydroxymethylbilane + 4 Ammonia (R00084, EC 2.5.1.61). Catalysed by hydroxymethylbilane synthase: hemC (F6R98_20365).
  Hydroxymethylbilane <=> Uroporphyrinogen III. Hydroxymethylbilane <=> Uroporphyrinogen III + H2O (R03165, EC 4.2.1.75). Catalysed by uroporphyrinogen-III synthase: F6R98_20370.
  Uroporphyrinogen III <=> Precorrin 2. 2 S-Adenosyl-L-methionine + Uroporphyrinogen III <=> 2 S-Adenosyl-L-homocysteine + Precorrin 2 (R03194, EC 2.1.1.107). Catalysed by uroporphyrin-III C-methyltransferase / precorrin-2 dehydrogenase / sirohydrochlorin ferrochelatase: cobA (F6R98_02595); uroporphyrin-III C-methyltransferase: F6R98_20375.
  Precorrin 2 <=> Sirohydrochlorin. Precorrin 2 + NAD+ <=> Sirohydrochlorin + NADH + H+ (R03947, EC 1.3.1.76). Catalysed by uroporphyrin-III C-methyltransferase / precorrin-2 dehydrogenase / sirohydrochlorin ferrochelatase: cobA.
  Isocitrate <=> 2-Oxoglutarate. Isocitrate + NAD+ <=> 2-Oxoglutarate + CO2 + NADH + H+ (R00709, EC 1.1.1.41). Catalysed by isocitrate dehydrogenase (NAD+): F6R98_18440.
  D-Fructose 6-phosphate <=> D-Erythrose 4-phosphate. D-Fructose 6-phosphate + Orthophosphate <=> Acetyl phosphate + D-Erythrose 4-phosphate + H2O (R00761, EC 4.1.2.22). Catalysed by xylulose-5-phosphate/fructose-6-phosphate phosphoketolase: F6R98_04955.
  D-Fructose 6-phosphate <=> D-Fructose 1,6-bisphosphate. Diphosphate + D-Fructose 6-phosphate <=> Orthophosphate + D-Fructose 1,6-bisphosphate (R00764, EC 2.7.1.90). Catalysed by ATP-dependent phosphofructokinase / diphosphate-dependent phosphofructokinase: F6R98_02840.
  D-Ribose 5-phosphate <=> 5-Phospho-alpha-D-ribose 1-diphosphate. ATP + D-Ribose 5-phosphate <=> AMP + 5-Phospho-alpha-D-ribose 1-diphosphate (R01049, EC 2.7.6.1). Catalysed by ribose-phosphate pyrophosphokinase: F6R98_14910.
  Glutaconyl-1-CoA <=> Crotonoyl-CoA. Glutaconyl-1-CoA <=> Crotonoyl-CoA + CO2 (R03028, EC 1.3.8.6, 7.2.4.5). Catalysed by carboxybiotin decarboxylase: F6R98_15675.
  D-Lysine <=> 6-Amino-2-oxohexanoate. D-Lysine + 2-Oxo acid <=> 6-Amino-2-oxohexanoate + D-Amino acid (R02851, EC 2.6.1.21). Catalysed by D-alanine transaminase: F6R98_19590.
  L-Serine <=> O-Acetyl-L-serine. L-Serine + Acetyl-CoA <=> O-Acetyl-L-serine + CoA (R00586, EC 2.3.1.30). Catalysed by serine O-acetyltransferase: F6R98_15195.
  Hydrogen sulfide + O-Acetyl-L-serine <=> Acetate + L-Cysteine. O-Acetyl-L-serine + Hydrogen sulfide <=> L-Cysteine + Acetate (R00897, EC 2.5.1.47). Catalysed by cysteine synthase: cysK (F6R98_15200).
  L-Serine <=> 5,10-Methylenetetrahydromethanopterin. L-Serine + 5,6,7,8-Tetrahydromethanopterin <=> 5,10-Methylenetetrahydromethanopterin + Glycine + H2O (R09099, EC 2.1.2.1). Catalysed by glycine hydroxymethyltransferase: F6R98_12550.
  5,10-Methylenetetrahydromethanopterin <=> 5,10-Methenyltetrahydromethanopterin. 5,10-Methylenetetrahydromethanopterin + NADP+ <=> 5,10-Methenyltetrahydromethanopterin + NADPH (R08059, EC 1.5.1.-). Catalysed by methylenetetrahydrofolate/methylenetetrahydromethanopterin dehydrogenase (NADP+): F6R98_09875; methylene-tetrahydromethanopterin dehydrogenase: F6R98_14510, F6R98_14515.
  2-Phospho-D-glycerate <=> 3-Phospho-D-glycerate (R01518, EC 5.4.2.12). Catalysed by 2,3-bisphosphoglycerate-independent phosphoglycerate mutase: F6R98_12135.
  alpha-D-Glucose 6-phosphate <=> beta-D-Fructose 6-phosphate (R02740, EC 5.3.1.9). Catalysed by glucose-6-phosphate isomerase: F6R98_05355, F6R98_19070.
  4-Hydroxybenzoate <=> Phenol. 4-Hydroxybenzoate <=> Phenol + CO2 (R01238, EC 4.1.1.61). Catalysed by flavin prenyltransferase: F6R98_17175.
  Formate <=> CO2. Formate + NAD+ <=> H+ + CO2 + NADH (R00519, EC 1.17.1.9). Catalysed by formate dehydrogenase: F6R98_01730; formate dehydrogenase major subunit: F6R98_12575; formate dehydrogenase iron-sulfur subunit: F6R98_12580; formate dehydrogenase subunit delta: F6R98_12565; formate dehydrogenase subunit gamma: F6R98_12585.
  Formylmethanofuran <=> Formate. Formylmethanofuran + H2O <=> Formate + Methanofuran (R08060, EC 1.2.7.12). Catalysed by formylmethanofuran dehydrogenase subunit A: F6R98_03260; formylmethanofuran dehydrogenase subunit B: F6R98_03255; formylmethanofuran dehydrogenase subunit C: F6R98_03270.
  Formaldehyde <=> 5,10-Methylenetetrahydromethanopterin. 5,6,7,8-Tetrahydromethanopterin + Formaldehyde <=> 5,10-Methylenetetrahydromethanopterin + H2O (R08058, EC 4.2.1.147). Catalysed by 5,6,7,8-tetrahydromethanopterin hydro-lyase: fae (F6R98_04980), fae (F6R98_15000), fae (F6R98_19005).
  D-Gluconic acid <=> 6-Phospho-D-gluconate. ATP + D-Gluconic acid <=> ADP + 6-Phospho-D-gluconate (R01737, EC 2.7.1.12). Catalysed by gluconokinase: F6R98_03540.
  L-Aspartate 4-semialdehyde <=> (2S,4S)-4-Hydroxy-2,3,4,5-tetrahydrodipicolinate. L-Aspartate 4-semialdehyde + Pyruvate <=> (2S,4S)-4-Hydroxy-2,3,4,5-tetrahydrodipicolinate + H2O (R10147, EC 4.3.3.7). Catalysed by 4-hydroxy-tetrahydrodipicolinate synthase: F6R98_16555.
  Ammonia <=> L-Glutamine. ATP + L-Glutamate + Ammonia <=> ADP + Orthophosphate + L-Glutamine (R00253, EC 6.3.1.2). Catalysed by glutamine synthetase: F6R98_05660.
  3'-Phosphoadenylyl sulfate <=> Adenylyl sulfate. 3'-Phosphoadenylyl sulfate + H2O <=> Adenylyl sulfate + Orthophosphate (R00508, EC 3.1.3.7). Catalysed by 3'(2'), 5'-bisphosphate nucleotidase: cysQ (F6R98_07780).
  O-Succinyl-L-homoserine + Hydrogen sulfide <=> L-Homocysteine + Succinate (R01288, EC 2.5.1.-). Catalysed by O-succinylhomoserine sulfhydrylase: F6R98_08035.
  Hydrogen sulfide <=> Polysulfide. n Hydrogen sulfide + n Quinone <=> Polysulfide + n Hydroquinone (R10152, EC 1.8.5.4). Catalysed by sulfide:quinone oxidoreductase: F6R98_00200, F6R98_03380.
  S-Sulfanylglutathione <=> Sulfite. S-Sulfanylglutathione + Oxygen + H2O <=> Glutathione + Sulfite (R08678, EC 1.13.11.18). Catalysed by sulfur dioxygenase: F6R98_03350.
  Methanethiol <=> Hydrogen sulfide. Methanethiol + Oxygen + H2O <=> Hydrogen sulfide + Formaldehyde + Hydrogen peroxide (R01851, EC 1.8.3.4). Catalysed by methanethiol oxidase: F6R98_17930.
  Nitrogen <=> Ammonia. 16 ATP + Nitrogen + 8 Reduced ferredoxin + 8 H+ + 16 H2O <=> 16 Orthophosphate + 16 ADP + 8 Oxidized ferredoxin + 2 Ammonia + Hydrogen (R05185, EC 1.18.6.1). Catalysed by nitrogenase molybdenum-iron protein alpha chain: nifD; nitrogenase iron protein NifH: nifH; nitrogenase molybdenum-iron protein beta chain: nifK.
  Thiosulfate <=> Sulfite. Thiosulfate + Cyanide ion <=> Sulfite + Thiocyanate (R01931, EC 2.8.1.1). Catalysed by thiosulfate/3-mercaptopyruvate sulfurtransferase: sseA (F6R98_17105).
  D-Glucose 1-phosphate <=> UDP-glucose. UTP + D-Glucose 1-phosphate <=> Diphosphate + UDP-glucose (R00289, EC 2.7.7.9). Catalysed by UTP--glucose-1-phosphate uridylyltransferase: galU (F6R98_09410).
  UDP-glucose <=> UDP-glucuronate. UDP-glucose + H2O + 2 NAD+ <=> UDP-glucuronate + 2 NADH + 2 H+ (R00286, EC 1.1.1.22). Catalysed by UDPglucose 6-dehydrogenase: F6R98_08040.
  O-Phospho-L-serine <=> L-Serine. O-Phospho-L-serine + H2O <=> L-Serine + Orthophosphate (R00582, EC 3.1.3.3). Catalysed by phosphoserine phosphatase: serB (F6R98_09365).
  Ethanol <=> Acetaldehyde. Ethanol + NADP+ <=> Acetaldehyde + NADPH + H+ (R00746, EC 1.1.1.2). Catalysed by alcohol dehydrogenase (NADP+): F6R98_16590.
  Ethanol <=> Acetaldehyde. Ethanol + NAD+ <=> Acetaldehyde + NADH + H+ (R00754, EC 1.1.1.1). Catalysed by alcohol dehydrogenase, propanol-preferring: F6R98_14480.
  D-Fructose 1-phosphate <=> Glycerone phosphate. D-Fructose 1-phosphate <=> Glycerone phosphate + D-Glyceraldehyde (R02568, EC 4.1.2.13). Catalysed by fructose-bisphosphate aldolase, class II: F6R98_00290.
  D-Glucose 1-phosphate <=> alpha-D-Glucose. D-Glucose 1-phosphate + H2O <=> alpha-D-Glucose + Orthophosphate (R00947, EC 3.1.3.10). Catalysed by glucose-1-phosphatase: F6R98_03325.
  beta-D-Glucose <=> beta-D-Glucose 6-phosphate. ATP + beta-D-Glucose <=> ADP + beta-D-Glucose 6-phosphate (R01600, EC 2.7.1.2). Catalysed by glucokinase: glk (F6R98_11110).
  alpha-D-Glucose <=> alpha-D-Glucose 6-phosphate. ATP + alpha-D-Glucose <=> ADP + alpha-D-Glucose 6-phosphate (R01786, EC 2.7.1.2). Catalysed by glucokinase: glk.
  D-Glucose 1-phosphate <=> alpha-D-Glucose 6-phosphate (R00959, EC 5.4.2.2). Catalysed by phosphoglucomutase: F6R98_09630.
  O-Phospho-L-homoserine <=> L-Threonine. O-Phospho-L-homoserine + H2O <=> L-Threonine + Orthophosphate (R01466, EC 4.2.3.1). Catalysed by threonine synthase: F6R98_09550.
  L-Homoserine <=> L-Aspartate 4-semialdehyde. L-Homoserine + NAD+ <=> L-Aspartate 4-semialdehyde + NADH + H+ (R01773, EC 1.1.1.3). Catalysed by homoserine dehydrogenase: F6R98_09555.
  L-Homoserine <=> L-Aspartate 4-semialdehyde. L-Homoserine + NADP+ <=> L-Aspartate 4-semialdehyde + NADPH + H+ (R01775, EC 1.1.1.3). Catalysed by homoserine dehydrogenase: F6R98_09555.
  L-Homoserine <=> O-Succinyl-L-homoserine. Succinyl-CoA + L-Homoserine <=> CoA + O-Succinyl-L-homoserine (R01777, EC 2.3.1.46). Catalysed by homoserine O-succinyltransferase/O-acetyltransferase: F6R98_18620.
  N-Succinyl-LL-2,6-diaminoheptanedioate <=> LL-2,6-Diaminoheptanedioate. N-Succinyl-LL-2,6-diaminoheptanedioate + H2O <=> Succinate + LL-2,6-Diaminoheptanedioate (R02734, EC 3.5.1.18). Catalysed by succinyl-diaminopimelate desuccinylase: dapE (F6R98_13240).
  LL-2,6-Diaminoheptanedioate <=> meso-2,6-Diaminoheptanedioate (R02735, EC 5.1.1.7). Catalysed by diaminopimelate epimerase: dapF (F6R98_13375).
  meso-2,6-Diaminoheptanedioate <=> L-Lysine. meso-2,6-Diaminoheptanedioate <=> L-Lysine + CO2 (R00451, EC 4.1.1.20). Catalysed by diaminopimelate decarboxylase: lysA (F6R98_13380).
  L-Fuculose 1-phosphate <=> (S)-Lactaldehyde + Glycerone phosphate. L-Fuculose 1-phosphate <=> Glycerone phosphate + (S)-Lactaldehyde (R02262, EC 4.1.2.17). Catalysed by L-fuculose-phosphate aldolase: F6R98_17245.
  O-Phospho-L-serine <=> 3-Phosphonooxypyruvate. O-Phospho-L-serine + 2-Oxoglutarate <=> 3-Phosphonooxypyruvate + L-Glutamate (R04173, EC 2.6.1.52). Catalysed by phosphoserine aminotransferase: serC (F6R98_14970), serC (F6R98_15145).
  2,3,4,5-Tetrahydrodipicolinate <=> (2S,4S)-4-Hydroxy-2,3,4,5-tetrahydrodipicolinate. 2,3,4,5-Tetrahydrodipicolinate + NAD+ + H2O <=> (2S,4S)-4-Hydroxy-2,3,4,5-tetrahydrodipicolinate + NADH + H+ (R04198, EC 1.17.1.8). Catalysed by 4-hydroxy-tetrahydrodipicolinate reductase: dapB (F6R98_08230).
  2,3,4,5-Tetrahydrodipicolinate <=> (2S,4S)-4-Hydroxy-2,3,4,5-tetrahydrodipicolinate. 2,3,4,5-Tetrahydrodipicolinate + NADP+ + H2O <=> (2S,4S)-4-Hydroxy-2,3,4,5-tetrahydrodipicolinate + NADPH + H+ (R04199, EC 1.17.1.8). Catalysed by 4-hydroxy-tetrahydrodipicolinate reductase: dapB.
  Protoanemonin <=> cis-Acetylacrylate. Protoanemonin + H2O <=> cis-Acetylacrylate (R05510, EC 3.1.1.45). Catalysed by carboxymethylenebutenolidase: F6R98_07875, F6R98_09030.
  2,3,4,5-Tetrahydrodipicolinate <=> N-Succinyl-2-L-amino-6-oxoheptanedioate. Succinyl-CoA + 2,3,4,5-Tetrahydrodipicolinate + H2O <=> CoA + N-Succinyl-2-L-amino-6-oxoheptanedioate (R04365, EC 2.3.1.117). Catalysed by 2,3,4,5-tetrahydropyridine-2,6-dicarboxylate N-succinyltransferase: dapD (F6R98_16365).
  N-Succinyl-LL-2,6-diaminoheptanedioate <=> N-Succinyl-2-L-amino-6-oxoheptanedioate. N-Succinyl-LL-2,6-diaminoheptanedioate + 2-Oxoglutarate <=> N-Succinyl-2-L-amino-6-oxoheptanedioate + L-Glutamate (R04475, EC 2.6.1.17). Catalysed by acetylornithine/N-succinyldiaminopimelate aminotransferase: F6R98_13015, F6R98_18130; N-succinyldiaminopimelate aminotransferase: F6R98_06935, dapC (F6R98_16360).
  cis-4-Carboxymethylenebut-2-en-4-olide <=> 2-Maleylacetate. cis-4-Carboxymethylenebut-2-en-4-olide + H2O <=> 2-Maleylacetate (R03893, EC 3.1.1.45). Catalysed by carboxymethylenebutenolidase: F6R98_07875, F6R98_09030.
  2-Chloroethanol <=> Chloroacetaldehyde. 2-Chloroethanol + 2 Ferricytochrome cL <=> Chloroacetaldehyde + 2 Ferrocytochrome cL + 2 H+ (R09128, EC 1.1.2.7). Catalysed by methanol dehydrogenase (cytochrome c) subunit 1: F6R98_08155; methanol dehydrogenase (cytochrome c) subunit 2: F6R98_08170.
  trans-3-Chloro-2-propene-1-ol <=> trans-3-Chloroallyl aldehyde. trans-3-Chloro-2-propene-1-ol + NAD+ <=> trans-3-Chloroallyl aldehyde + NADH + H+ (R05233, EC 1.1.1.1). Catalysed by alcohol dehydrogenase, propanol-preferring: F6R98_14480.
  cis-3-Chloro-2-propene-1-ol <=> cis-3-Chloroallyl aldehyde. cis-3-Chloro-2-propene-1-ol + NAD+ <=> cis-3-Chloroallyl aldehyde + NADH + H+ (R05234, EC 1.1.1.1). Catalysed by alcohol dehydrogenase, propanol-preferring: F6R98_14480.
  Phenylpropanoate <=> cis-3-(Carboxy-ethyl)-3,5-cyclo-hexadiene-1,2-diol. Phenylpropanoate + Oxygen + NADH + H+ <=> cis-3-(Carboxy-ethyl)-3,5-cyclo-hexadiene-1,2-diol + NAD+ (R06782, EC 1.14.12.19). Catalysed by 3-phenylpropionate/trans-cinnamate dioxygenase ferredoxin component: F6R98_00575.
  Lactoyl-CoA <=> (S)-Lactate. Lactoyl-CoA + Acetate <=> (S)-Lactate + Acetyl-CoA (R05508, EC 2.8.3.1). Catalysed by propionate CoA-transferase: F6R98_11950.
  cis-2-Chloro-4-carboxymethylenebut-2-en-1,4-olide <=> 2-Chloromaleylacetate. cis-2-Chloro-4-carboxymethylenebut-2-en-1,4-olide + H2O <=> 2-Chloromaleylacetate (R05511, EC 3.1.1.45). Catalysed by carboxymethylenebutenolidase: F6R98_07875, F6R98_09030.
  trans-4-Carboxymethylenebut-2-en-4-olide <=> 2-Maleylacetate. trans-4-Carboxymethylenebut-2-en-4-olide + H2O <=> 2-Maleylacetate (R06838, EC 3.1.1.45). Catalysed by carboxymethylenebutenolidase: F6R98_07875, F6R98_09030.
  2,5-Dichloro-carboxymethylenebut-2-en-4-olide <=> 2,5-Dichloro-4-oxohex-2-enedioate. 2,5-Dichloro-carboxymethylenebut-2-en-4-olide + H2O <=> 2,5-Dichloro-4-oxohex-2-enedioate (R06835, EC 3.1.1.45). Catalysed by carboxymethylenebutenolidase: F6R98_07875, F6R98_09030.
  1-Hydroxymethylnaphthalene <=> 1-Naphthaldehyde. 1-Hydroxymethylnaphthalene + NAD+ <=> 1-Naphthaldehyde + NADH + H+ (R06917, EC 1.1.1.1). Catalysed by alcohol dehydrogenase, propanol-preferring: F6R98_14480.
  (2-Naphthyl)methanol <=> 2-Naphthaldehyde. (2-Naphthyl)methanol + NAD+ <=> 2-Naphthaldehyde + NADH + H+ (R06927, EC 1.1.1.1). Catalysed by alcohol dehydrogenase, propanol-preferring: F6R98_14480.
  Phenylacetonitrile <=> Phenylacetic acid. Phenylacetonitrile + 2 H2O <=> Phenylacetic acid + Ammonia (R07855, EC 3.5.5.1). Catalysed by nitrilase: F6R98_05965.
  Benzonitrile <=> Benzoate. Benzonitrile + 2 H2O <=> Benzoate + Ammonia (R05591, EC 3.5.5.1). Catalysed by nitrilase: F6R98_05965.
  Trinitrotoluene <=> 4-Hydroxylamino-2,6-dinitrotoluene. Trinitrotoluene + 2 NADPH + 2 H+ <=> 4-Hydroxylamino-2,6-dinitrotoluene + 2 NADP+ + H2O (R08014, EC 1.-.-.-). Catalysed by N-ethylmaleimide reductase: F6R98_16595.
  2,4-Diamino-6-nitrotoluene <=> 2,4-Diamino-6-hydroxylaminotoluene (R08034, EC 1.12.99.6). Catalysed by hydrogenase large subunit: F6R98_21140; hydrogenase small subunit: F6R98_21145; uptake hydrogenase large subunit: F6R98_20955.
  Trinitrotoluene <=> 4-Hydroxylamino-2,6-dinitrotoluene. Trinitrotoluene + 2 NADH + 2 H+ <=> 4-Hydroxylamino-2,6-dinitrotoluene + 2 NAD+ + H2O (R08017, EC 1.-.-.-). Catalysed by N-ethylmaleimide reductase: F6R98_16595.
  Trinitrotoluene <=> 2-Hydroxylamino-4,6-dinitrotoluene. Trinitrotoluene + 2 NADH + 2 H+ <=> 2-Hydroxylamino-4,6-dinitrotoluene + 2 NAD+ + H2O (R08042, EC 1.-.-.-). Catalysed by N-ethylmaleimide reductase: F6R98_16595.
  5-Fluoromuconolactone <=> 2-Maleylacetate. 5-Fluoromuconolactone + H2O <=> 2-Maleylacetate + Hydrofluoric acid (R08120, EC 3.1.1.45). Catalysed by carboxymethylenebutenolidase: F6R98_07875, F6R98_09030.
  4-Fluoromuconolactone <=> 2-Maleylacetate. 4-Fluoromuconolactone + H2O <=> 2-Maleylacetate + Hydrofluoric acid (R08121, EC 3.1.1.45). Catalysed by carboxymethylenebutenolidase: F6R98_07875, F6R98_09030.
  Ethanol <=> Acetaldehyde. Ethanol + 2 Ferricytochrome cL <=> Acetaldehyde + 2 Ferrocytochrome cL + 2 H+ (R09127, EC 1.1.2.7). Catalysed by methanol dehydrogenase (cytochrome c) subunit 1: F6R98_08155; methanol dehydrogenase (cytochrome c) subunit 2: F6R98_08170.
  2,3,5-Trichlorodienelactone <=> 2,3,5-Trichloromaleylacetate. 2,3,5-Trichlorodienelactone + H2O <=> 2,3,5-Trichloromaleylacetate (R09136, EC 3.1.1.45). Catalysed by carboxymethylenebutenolidase: F6R98_07875, F6R98_09030.
  3-Chloro-2-methyldienelactone <=> 3-Chloro-2-methylmaleylacetate. 3-Chloro-2-methyldienelactone + H2O <=> 3-Chloro-2-methylmaleylacetate (R09220, EC 3.1.1.45). Catalysed by carboxymethylenebutenolidase: F6R98_07875, F6R98_09030.
  2-Chloro-5-methyl-cis-dienelactone <=> 2-Chloro-5-methylmaleylacetate. 2-Chloro-5-methyl-cis-dienelactone + H2O <=> 2-Chloro-5-methylmaleylacetate (R09222, EC 3.1.1.45). Catalysed by carboxymethylenebutenolidase: F6R98_07875, F6R98_09030.
  Methanesulfonic acid <=> Sulfite. Methanesulfonic acid + Reduced FMN + Oxygen <=> FMN + Sulfite + H2O + Formaldehyde (R10206, EC 1.14.14.34, 1.14.14.5). Catalysed by FMN reductase: F6R98_08850, msuE (F6R98_11740); alkanesulfonate monooxygenase: F6R98_08755, F6R98_08760, F6R98_08795, F6R98_08800, ssuD (F6R98_11750).

Other genes on the map:
  moxJ (F6R98_08160): methanol oxidation system protein MoxJ [K16254]
  moxG (F6R98_08165): cytochrome c(L), periplasmic [K16255]
  F6R98_08185: hypothetical protein [K16256]
  F6R98_13125: hypothetical protein [K16256]
  F6R98_08190: VWA domain-containing protein [K16257]
  F6R98_13120: VWA domain-containing protein [K16257]
  F6R98_08195: MxaK protein [K16258]
  F6R98_13115: MxaK protein [K16258]
  F6R98_08200: VWA domain-containing protein [K16259]
  F6R98_13110: VWA domain-containing protein [K16259]
  sfnG (F6R98_11760): dimethyl sulfone monooxygenase SfnG [K17228; EC 1.14.14.35]

Modules complete in this genome:
  Formaldehyde assimilation, ribulose monophosphate pathway (M00345)
  Pentose phosphate pathway (Pentose phosphate cycle) (M00004)
  Pentose phosphate pathway, oxidative phase, glucose-6P => ribulose-5P (M00006)
  Pentose phosphate pathway, non-oxidative phase, fructose-6P => ribose-5P (M00007)
  Entner-Doudoroff pathway, glucose-6P => glyceraldehyde-3P + pyruvate (M00008)
  Assimilatory sulfate reduction, sulfate => H2S (M00176)
  Assimilatory nitrate reduction, nitrate => ammonia (M00531)
  Pentose phosphate pathway, archaea, fructose-6P => ribose-5P (M00580)
  Methane oxidation, methanotroph, methane => formaldehyde (M00174)
  CAM (Crassulacean acid metabolism), dark (M00168)
  Nitrogen fixation, nitrogen => ammonia (M00175)
  Sulfide oxidation, sulfide => sulfur (M00985)
